Cardiolipin Biosynthesis CL(i-12:0/a-17:0/i-12:0/i-13:0) (SMP0050206, PW051114)

Organism: Homo sapiens
Category: Disease

Reactions and transport:
1. NADH + Dihydroxyacetone phosphate + Hydrogen Ion => NAD + Glycerol 3-phosphate; catalysed by Glycerol-3-phosphate dehydrogenase [NAD(+)], cytoplasmic (GPD1)
2. Isododecanoyl-CoA + Glycerol 3-phosphate => Coenzyme A + LPA(i-12:0/0:0); catalysed by Glycerol-3-phosphate acyltransferase 1, mitochondrial (GPAM)
3. LPA(i-12:0/0:0) + Anteisoheptadecanoyl-CoA => Coenzyme A + PA(i-12:0/a-17:0); catalysed by 1-acyl-sn-glycerol-3-phosphate acyltransferase epsilon (AGPAT5)
4. Cytidine triphosphate + PA(i-12:0/a-17:0) => CDP-DG(i-12:0/a-17:0) + Pyrophosphate; catalysed by Phosphatidate cytidylyltransferase 2 (CDS2); EC 2.7.7.41
5. CDP-DG(i-12:0/a-17:0) + Glycerol 3-phosphate => Cytidine monophosphate + PGP(i-12:0/a-17:0); catalysed by CDP-diacylglycerol--glycerol-3-phosphate 3-phosphatidyltransferase, mitochondrial (PGS1); EC 2.7.8.5
6. Water + PGP(i-12:0/a-17:0) => Phosphate + PG(i-12:0/a-17:0); catalysed by Phosphatidylglycerophosphatase and protein-tyrosine phosphatase 1 (PTPMT1)
7. CDP-DG(i-12:0/i-13:0) + PG(i-12:0/a-17:0) => Cytidine monophosphate + CL(i-12:0/a-17:0/i-12:0/i-13:0); catalysed by Cardiolipin synthase (CRLS1)

Linked pathways:
Glycolysis via Dihydroxyacetone phosphate

Proteins:
Phosphatidate cytidylyltransferase 2 (CDS2, O95674); Cardiolipin synthase (CRLS1, Q9UJA2); CDP-diacylglycerol--glycerol-3-phosphate 3-phosphatidyltransferase, mitochondrial (PGS1, Q32NB8); Glycerol-3-phosphate acyltransferase 1, mitochondrial (GPAM, Q9HCL2); Glycerol-3-phosphate dehydrogenase [NAD(+)], cytoplasmic (GPD1, P21695); Phosphatidylglycerophosphatase and protein-tyrosine phosphatase 1 (PTPMT1, Q8WUK0); 1-acyl-sn-glycerol-3-phosphate acyltransferase epsilon (AGPAT5, Q9NUQ2)

Metabolites:
Anteisoheptadecanoyl-CoA; CDP-DG(i-12:0/a-17:0); CDP-DG(i-12:0/i-13:0); CL(i-12:0/a-17:0/i-12:0/i-13:0); Coenzyme A; Cytidine monophosphate; Cytidine triphosphate; Dihydroxyacetone phosphate; Glycerol 3-phosphate; Hydrogen Ion; Isododecanoyl-CoA; LPA(i-12:0/0:0); NAD; NADH; PA(i-12:0/a-17:0); PG(i-12:0/a-17:0); PGP(i-12:0/a-17:0); Phosphate; Pyrophosphate; Water

Description:
Cardiolipin (CL) is an important component of the inner mitochondrial membrane where it constitutes about 20% of the total lipid composition. It is essential for the optimal function of numerous enzymes that are involved in mitochondrial energy metabolism. (Wikipedia) Cardiolipin biosynthesis occurs mainly in the mitochondria, but there also exists an alternative synthesis route for CDP-diacylglycerol that takes place in the endoplasmic reticulum. This second route may supplement this pathway. All membrane-localized enzymes are coloured dark green in the image. First, dihydroxyacetone phosphate (or glycerone phosphate) from glycolysis is used by the cytosolic enzyme glycerol-3-phosphate dehydrogenase [NAD(+)] to synthesize sn-glycerol 3-phosphate. Second, the mitochondrial outer membrane enzyme glycerol-3-phosphate acyltransferase esterifies an acyl-group to the sn-1 position of sn-glycerol 3-phosphate to form 1-acyl-sn-glycerol 3-phosphate (lysophosphatidic acid or LPA). Third, the enzyme 1-acyl-sn-glycerol-3-phosphate acyltransferase converts LPA into phosphatidic acid (PA or 1,2-diacyl-sn-glycerol 3-phosphate) by esterifying an acyl-group to the sn-2 position of the glycerol backbone. PA is then transferred to the inner mitochondrial membrane to continue cardiolipin synthesis. Fourth, magnesium-dependent phosphatidate cytidylyltransferase catalyzes the conversion of PA into CDP-diacylglycerol. Fifth, CDP-diacylglycerol--glycerol-3-phosphate 3-phosphatidyltransferase synthesizes phosphatidylglycerophosphate (PGP). Sixth, phosphatidylglycerophosphatase and protein-tyrosine phosphatase dephosphorylates PGP to form phosphatidylglycerol (PG). Last, cardiolipin synthase catalyzes the synthesis of cardiolipin by transferring a phosphatidyl group from a second CDP-diacylglycerol to PG. It requires a divalent metal cation cofactor. Newly synthesized cardiolipins undergo remodeling, a process carried out by the enzyme tafazzin. A mutated tafazzin gene disrupts this post-synthetic remodeling and causes Barth syndrome (BTHS), an X-linked human disease (PMID: 16973164). BTHS patients seem to lack acyl specificity and consequently, many potential cardiolipin species can exist (PMID: 16226238).

References:
PMID 16678169, PMID 21173190, PMID 22409430, PMID 18238778, PMID 16460752, PMID 24549054, PMID 7772607, PMID 14702039, PMID 17974005